AGORA2 Escherichia coli DEC2B: Glycolysis/gluconeogenesis
Organism: Escherichia coli DEC2B
37 reactions and 69 genes.

- H2O + Salicin 6-phosphate => 2-(Hydroxymethyl)phenol + D-Glucose 6-phosphate in the cytosol. 6-phospho-beta-glucosidase (EC 3.2.1.86), encoded by WP_000643253.1 or BC68_RS08165 or WP_000078752.1 or BC68_RS03685 or WP_001339296.1.
- D-Glucose 6-phosphate <=> beta-D-glucose 6-phosphate in the cytosol. alpha-D-Glucose 6-phosphate ketol-isomerase (EC 5.3.1.9), encoded by BC68_RS01975 or WP_000789981.1.
- beta-D-glucose 6-phosphate <=> D-Fructose 6-phosphate in the cytosol. beta-D-Glucose 6-phosphate ketol-isomerase (EC 5.3.1.9), encoded by WP_000789981.1 or BC68_RS01975.
- ATP + D-Fructose 6-phosphate => ADP + D-Fructose 1,6-bisphosphate + H+ in the cytosol. Phosphofructokinase (EC 2.7.1.11), encoded by 868139.3.2025_23.peg or 868139.3.4589_22.peg.
- D-Fructose 1,6-bisphosphate <=> Dihydroxyacetone phosphate + Glyceraldehyde 3-phosphate in the cytosol. Fructose-Bisphosphate Aldolase (EC 4.1.2.13), encoded by 868139.3.2482_4.peg or 868139.3.3407_5.peg.
- Dihydroxyacetone phosphate <=> Glyceraldehyde 3-phosphate in the cytosol. Triose-Phosphate Isomerase (EC 5.3.1.1), encoded by 868139.3.4592_45.peg.
- Glyceraldehyde 3-phosphate + NAD+ + phosphate <=> 3-Phospho-D-glyceroyl phosphate + H+ + NADH in the cytosol. Glyceraldehyde-3-Phosphate Dehydrogenase (EC 1.2.1.12, 1.2.1.59), encoded by 868139.3.1671_11.peg.
- 3-Phospho-D-glyceroyl phosphate + H2O => 3-Phospho-D-glycerate + H+ + phosphate in the cytosol. Acylphosphatase (EC 3.6.1.7), encoded by BC68_RS18140.
- 3-Phospho-D-glycerate + ATP <=> 3-Phospho-D-glyceroyl phosphate + ADP in the cytosol. Phosphoglycerate Kinase (EC 2.7.2.3), encoded by 868139.3.3408_30.peg.
- 3-Phospho-D-glyceroyl phosphate <=> 2,3-bisphosphonato-D-glycerate(5-) + H+ in the cytosol. Diphosphoglyceromutase (EC 5.4.2.4), encoded by BC68_RS12510 or BC68_RS12455.
- D-Glycerate 2-phosphate <=> 3-Phospho-D-glycerate in the cytosol. Phosphoglycerate Mutase (EC 5.4.2.1, 5.4.2.11, 5.4.2.12), encoded by 868139.3.795_33.peg or 868139.3.88_33.peg.
- D-Fructose 1,6-bisphosphate + H2O => D-Fructose 6-phosphate + phosphate in the cytosol. Fructose-Bisphosphatase (EC 3.1.3.11), encoded by 868139.3.3417_10.peg or 868139.3.4598_10.peg or 868139.3.5029_8.peg.
- D-Glucose 6-phosphate <=> D-Fructose 6-phosphate in the cytosol. Glucose-6-Phosphate Isomerase (EC 5.3.1.9), encoded by 868139.3.4709_27.peg.
- beta D-Glucose 1-phosphate <=> beta-D-glucose 6-phosphate in the cytosol. phosphoglucomutase (EC 5.4.2.2), encoded by (WP_000775765.1 or BC68_RS16090) or (BC68_RS16090 or WP_000775765.1).
- D-Glucose 1-phosphate <=> D-Glucose 6-phosphate in the cytosol. Phosphoglucomutase (EC 5.4.2.2, 5.4.2.5, 5.4.2.8), encoded by BC68_RS19940 or (WP_000775765.1 or BC68_RS16090).
- H2O + Salicin 6-phosphate => 2-(Hydroxymethyl)phenol + beta-D-glucose 6-phosphate in the cytosol. Salicin 6 phosphate glucohydrolase (EC 3.2.1.86), encoded by (BC68_RS03685 or WP_001339296.1 or BC68_RS08165 or WP_000643253.1 or WP_000078752.1) or (WP_001339296.1 or BC68_RS03685 or WP_000078752.1 or WP_000643253.1 or BC68_RS08165).
- Arbutin 6-phosphate + H2O => D-Glucose 6-phosphate + Hydroquinone in the cytosol. Arbutin 6-phosphate glucohydrolase (EC 3.2.1.86), encoded by WP_000078752.1 or BC68_RS08165 or WP_000643253.1 or WP_001339296.1 or BC68_RS03685.
- Arbutin 6-phosphate + H2O => beta-D-glucose 6-phosphate + Hydroquinone in the cytosol. Arbutin 6-phosphate glucohydrolase (EC 3.2.1.86), encoded by (BC68_RS03685 or WP_001339296.1 or BC68_RS08165 or WP_000643253.1 or WP_000078752.1) or (WP_001339296.1 or BC68_RS03685 or WP_000078752.1 or WP_000643253.1 or BC68_RS08165).
- alpha-D-Hexose 1-phosphate <=> alpha-D-Hexose 6-phosphate in the cytosol. alpha-D-Hexose 1-phosphate 1,6-phosphomutase, encoded by BC68_RS16090 or WP_000775765.1.
- Ethanol + NAD+ <=> Acetaldehyde + H+ + NADH in the cytosol. alcohol dehydrogenase (ethanol) (EC 1.1.1.1, 1.1.1.71), encoded by (BC68_RS00330 or WP_012578983.1 or BC68_RS04565 or WP_000234753.1 or BC68_RS21430 or BC68_RS15615 or BC68_RS16580 or BC68_RS02820 or WP_001058802.1 or BC68_RS20000 or WP_000645206.1) or (WP_000234753.1 or BC68_RS04565 or WP_000645206.1 or BC68_RS20000 or WP_001058802.1 or BC68_RS16580 or BC68_RS02820 or BC68_RS15615 or BC68_RS21430 or BC68_RS00330 or WP_012578983.1).
- Acetaldehyde + H2O + NAD+ => Acetate + 2 H+ + NADH in the cytosol. Aldehyde Dehydrogenase (Acetaldehyde, NAD) (EC 1.2.1.3, 1.2.1.5), encoded by WP_001065564.1 or WP_001075697.1 or WP_001339902.1 or WP_000153502.1 or WP_000115968.1.
- Acetate + ATP + CoA => Acetyl-CoA + AMP + Diphosphate in the cytosol. Acetyl Coenzyme A Synthetase (EC 6.2.1.1), encoded by BC68_RS01575 or WP_000078221.1.
- S-Acetyldihydrolipoamide + CoA <=> Acetyl-CoA + dihydrolipoamide in the cytosol. pyruvate dehydrogenase (dihydrolipoamide) reversible (EC 2.3.1.12), encoded by BC68_RS22360.
- dihydrolipoamide + NAD+ => H+ + lipoamide + NADH in the cytosol. pyruvate dehydrogenase (dihydrolipoamide dehydrogenase) (EC 1.8.1.4), encoded by BC68_RS22355 or BC68_RS01675 or BC68_RS22355 or BC68_RS21520.
- D-Glyceraldehyde + H2O + NAD+ => D-glycerate + 2 H+ + NADH in the cytosol. aldehyde dehydrogenase D glyceraldehyde NAD, encoded by WP_001065564.1 or WP_001075697.1 or WP_001339902.1 or WP_000115968.1 or WP_000153502.1.
- 6-Phospho-beta-D-glucosyl-(1,4)-D-glucose + H2O => D-Glucose 6-phosphate + D-glucose in the cytosol. 6-phospho-beta-glucosidase (EC 3.2.1.86), encoded by (WP_000643253.1 or BC68_RS08165 or WP_000078752.1 or BC68_RS03685 or WP_001339296.1) or (WP_001339296.1 or BC68_RS03685 or WP_000078752.1 or WP_000643253.1 or BC68_RS08165).
- beta D-glucose <=> D-glucose in the cytosol. aldose 1-epimerase (glucose), reversible (EC 5.1.3.3), encoded by (BC68_RS19645 or BC68_RS02805) or BC68_RS19630.
- ATP + D-glucose => ADP + D-Glucose 6-phosphate + H+ in the cytosol. Hexokinase (D-Glucose:ATP) (EC 2.7.1.1, 2.7.1.2), encoded by BC68_RS10505 or WP_000170355.1.
- D-Glycerate 2-phosphate <=> H2O + Phosphoenolpyruvate in the cytosol. Enolase (EC 4.2.1.11), encoded by 868139.3.3275_3.peg.
- ADP + H+ + Phosphoenolpyruvate => ATP + Pyruvate in the cytosol. Pyruvate Kinase (EC 2.7.1.40), encoded by 868139.3.1935_36.peg or 868139.3.2160_36.peg.
- L-lactate + NAD+ <=> H+ + NADH + Pyruvate in the cytosol. L-Lactate Dehydrogenase (EC 1.1.1.27), encoded by BC68_RS04500 or BC68_RS04500.
- ATP + H2O + Pyruvate => AMP + 2 H+ + Phosphoenolpyruvate + phosphate in the cytosol. phosphoenolpyruvate synthase (EC 2.7.9.2), encoded by WP_000069375.1 or BC68_RS14605.
- ATP + D-Fructose 1-phosphate => ADP + D-Fructose 1,6-bisphosphate + H+ in the cytosol. fructose-1-phosphate kinase (EC 2.7.1.56), encoded by (unknown gene and (WP_000091263.1 or BC68_RS11480)) or (WP_000053454.1 or BC68_RS19640).
- D-Glucose 1-phosphate + H2O => D-glucose + phosphate in the cytosol. Glucose-1-phosphatase, irreversible, encoded by WP_001298594.1 or BC68_RS12130.
- ATP + D-Glucose 1-phosphate + H+ => ADP alpha-D-glucoside(2-) + Diphosphate in the cytosol. glucose-1-phosphate adenylyltransferase (EC 2.7.7.27), encoded by (WP_000253975.1 or BC68_RS05380) and unknown gene.
- ATP + beta D-glucose => ADP + beta-D-glucose 6-phosphate + H+ in the cytosol. ATPD-glucose 6-phosphotransferase (EC 2.7.1.1), encoded by BC68_RS10505 or WP_000170355.1.
- ATP + D-Tagatose 6-phosphate => ADP + H+ + D-Tagatose 1,6-biphosphate in the cytosol. Phosphofructokinase (EC 2.7.1.11), encoded by (unknown gene and (WP_000091263.1 or BC68_RS11480)) or BC68_RS02620 or WP_001260343.1 or (BC68_RS19640 or WP_000053454.1).